AGORA2 Vibrio parahaemolyticus v110: Exchange/demand reaction
Organism: Vibrio parahaemolyticus v110
152 reactions and 88 genes.

1. Demand for ATP, Cytosolic
   ATP + Water -> ADP + proton + hydrogenphosphate  (cytosol)
   MetaNetX MNXR892

2. DNA replication
   -> DNA replication  (cytosol)
   Genes: unknown gene and (I605_RS0112790 or WP_023623869.1) and I605_RS0103840 and unknown genes and (WP_023624869.1 or WP_023623345.1 or I605_RS0124305) and unknown gene and I605_RS0119385 and (WP_029559726.1 or I605_RS0117925) and unknown genes and (WP_005488867.1 or I605_RS0102380) and unknown genes and I605_RS0124945 and unknown genes

3. Protein biosynthesis
   -> Protein biosynthesis  (cytosol)
   Genes: I605_RS0124145 and I605_RS0123790 and I605_RS0124810 and I605_RS0103595 and I605_RS0124875 and I605_RS0112175 and I605_RS0124585 and I605_RS0124820 and unknown gene and I605_RS0115195 and I605_RS0124930 and I605_RS0124150 and I605_RS0124880 and (I605_RS0114880 or I605_RS0101325) and (WP_023623048.1 or I605_RS0102610) and I605_RS0124890 and I605_RS0124590 and I605_RS0124295 and I605_RS0124825 and I605_RS0123710 and unknown gene and I605_RS0124915 and I605_RS0100240 and I605_RS0121300 and I605_RS0102400 and (I605_RS0119310 or I605_RS28460) and I605_RS0121310 and I605_RS0124895 and I605_RS0113690 and I605_RS0113645 and unknown gene and I605_RS0105705 and I605_RS0122485 and I605_RS0124935 and I605_RS0124815 and I605_RS0101715 and I605_RS0124865 and I605_RS0101460 and I605_RS0124855 and I605_RS0124860 and I605_RS0113685 and I605_RS0116700 and I605_RS0116080 and I605_RS0124885 and unknown genes and I605_RS0119250 and I605_RS0101705 and I605_RS0103830 and unknown gene and I605_RS0121305 and I605_RS0116705 and I605_RS0124850 and I605_RS0102325 and I605_RS0124905 and I605_RS0124840 and I605_RS0124845 and unknown gene and I605_RS0114355 and I605_RS0124900 and I605_RS0124920 and unknown gene and I605_RS0101455 and I605_RS0101700 and I605_RS0118530 and I605_RS0124800 and unknown gene and I605_RS0118135 and I605_RS0124835 and I605_RS0124925 and I605_RS0118150 and I605_RS0112975 and unknown gene and I605_RS0124870 and I605_RS0113640 and I605_RS0124910

4. RNA transcription
   -> RNA transcription  (cytosol)
   Genes: unknown genes and I605_RS0118145 and unknown gene and I605_RS0124805 and unknown gene and (WP_005458485.1 or I605_RS0102405) and unknown genes and I605_RS0124260 and unknown gene and (WP_005456069.1 or I605_RS0118510)

Boundary reactions, cytosol, leaves the system: 4-Hydroxy-benzyl alcohol; 5-deoxyribose; KDO(2)-lipid IV(A) with laurate.

Boundary reactions, cytosol, both ways: 4,5-dihydroxy-2,3-pentanedione; Produced biomass.

Boundary reactions, extracellular space, both ways: 1,5-Diaminopentane; meso-2,6-Diaminoheptanedioate; 4-hydroxybenzoate; 4-hydroxyphenylacetate; 5-Aminosalicylic Acid (Mesalamine); 5-Fluorouracil; 7-Aminoclonazepam; chenodeoxycholate; Acetate; N-Acetyl-5-Aminosalicylic Acid; Acetaldehyde; N-acetyl-D-glucosamine; N-Acetylisoniazid; Adenosylcobalamin; 2-Oxoglutarate; L-alanine; L-alanyl-L-aspartate; L-alanyl-L-glutamine; L-alanyl-L-glutamate; L-alanylglycine; L-alanyl-L-histidine; L-alanyl-L-leucine; L-alanyl-L-threonine; 7-Amino Nitrozepam; D-Arabinose; L-arabinose; Arabinotriose; L-arginine; L-asparagine; L-aspartate; calcium(2+); Cob(I)alamin; Cob(II)alamin; Cadmium; cellobiose; L-cysteinylglycine; Chloramphenicol; Choline; Cholate; Citrate; Chloride; Carbon dioxide; Co2+; cytosine; Cu2+; Clonazepam; deoxycholic acid; Gemcitabine; 2,2-Difluorodeoxyuridine; glycochenodeoxycholate; 2-deoxy-D-ribose; Ethanol; 5-Fluorocytosine; Fe2+; Fe3+; Folate; Formate; D-Fructose; Fumarate; D-Galactose; glycocholate; D-glucose; D-gluconate; L-glutamate; Glycine; Glycyl-L-asparagine; Glycyl-L-aspartate; glycine betaine; Gly-Cys; Glycyl-L-glutamine; Glycyl-L-glutamate; Glycylleucine; Glycyl-L-methionine; Glycylphenylalanine; Glycylproline; Glycyl-L-tyrosine; proton; Water; Hexadecanoate (n-C16:0); Hg2+; L-histidine; Hypoxanthine; L-isoleucine; Indole; Isoniazid; potassium; D-lactate; L-lactate; L-leucine; L-lysine; L-malate; Maltose; Maltohexaose; maltotriose; D-Mannose; mannotriose (beta-1,4); D-Methionine; L-methionine; L-methionyl-L-alanine; L-methionine-R-sulfoxide; L-Methionine Sulfoxide; magnesium; Mn2+; D-Mannitol; Menaquinone 7; Sodium; Nitrosochloramphenicol; Ammonium; NMN; Nitrate; Nitrazepam, Benzalin, Neozepam; O2; octadecanoate (n-C18:0); Ornithine; Lead; L-phenylalanine; Protoheme; hydrogenphosphate; (R)-Pantothenate; Propionate; Diphosphate; L-proline; Putrescine; R406; R788 (Fostamatinib); D-ribose; L-serine; Siroheme; sulfate; Spermidine; Succinate; Taurine; taurocholate; taurochenodeoxycholate; Taurodeoxycholic acid; Thiamin; Trehalose; L-tryptophan; tetradecanoate (n-C14:0); L-tyrosine; uracil; L-valine; Zinc.

Genes: I605_RS0112790, WP_023623869.1, I605_RS0103840, WP_023624869.1, WP_023623345.1, I605_RS0124305, I605_RS0119385, WP_029559726.1, I605_RS0117925, WP_005488867.1, I605_RS0102380, I605_RS0124945, I605_RS0124145, I605_RS0123790, I605_RS0124810, I605_RS0103595, I605_RS0124875, I605_RS0112175, I605_RS0124585, I605_RS0124820, I605_RS0115195, I605_RS0124930, I605_RS0124150, I605_RS0124880, I605_RS0114880, I605_RS0101325, WP_023623048.1, I605_RS0102610, I605_RS0124890, I605_RS0124590, I605_RS0124295, I605_RS0124825, I605_RS0123710, I605_RS0124915, I605_RS0100240, I605_RS0121300, I605_RS0102400, I605_RS0119310, I605_RS28460, I605_RS0121310, I605_RS0124895, I605_RS0113690, I605_RS0113645, I605_RS0105705, I605_RS0122485, I605_RS0124935, I605_RS0124815, I605_RS0101715, I605_RS0124865, I605_RS0101460, I605_RS0124855, I605_RS0124860, I605_RS0113685, I605_RS0116700, I605_RS0116080, I605_RS0124885, I605_RS0119250, I605_RS0101705, I605_RS0103830, I605_RS0121305, I605_RS0116705, I605_RS0124850, I605_RS0102325, I605_RS0124905, I605_RS0124840, I605_RS0124845, I605_RS0114355, I605_RS0124900, I605_RS0124920, I605_RS0101455, I605_RS0101700, I605_RS0118530, I605_RS0124800, I605_RS0118135, I605_RS0124835, I605_RS0124925, I605_RS0118150, I605_RS0112975, I605_RS0124870, I605_RS0113640, I605_RS0124910, I605_RS0118145, I605_RS0124805, WP_005458485.1, I605_RS0102405, I605_RS0124260, WP_005456069.1, I605_RS0118510